A KEGG organism pathway
Organism: Achromobacter insolitus (Prokaryotes > Bacteria > Betaproteobacteria > Achromobacter) (part 8 of 9)
Projected from a reference pathway through KEGG orthologs, so not all of it need apply to this organism.

Further reactions
* 4-Hydroxybenzaldehyde <=> 4-Cresol. 4-Cresol + 4 Oxidized azurin + H2O <=> 4-Hydroxybenzaldehyde + 4 Reduced azurin + 4 H+ (R02675, EC 1.17.9.1). Catalysed by 4-cresol dehydrogenase (hydroxylating) flavoprotein subunit: BUW96_16125.
* 3,4-Dihydroxybenzoate <=> 4-Carboxy-2-hydroxymuconate semialdehyde. 3,4-Dihydroxybenzoate + Oxygen <=> 4-Carboxy-2-hydroxymuconate semialdehyde (R01632, EC 1.13.11.8). Catalysed by protocatechuate 4,5-dioxygenase, beta chain: BUW96_12500.
* 2-Polyprenyl-6-methoxyphenol <=> 2-Polyprenyl-6-methoxy-1,4-benzoquinone. 2-Polyprenyl-6-methoxyphenol + Oxygen <=> 2-Polyprenyl-6-methoxy-1,4-benzoquinone + H2O (R08773, EC 1.14.13.-). Catalysed by 2-octaprenyl-6-methoxyphenol hydroxylase: BUW96_20745.
* 2-Polyprenyl-6-methoxy-1,4-benzoquinone <=> 2-Polyprenyl-3-methyl-6-methoxy-1,4-benzoquinone. 2-Polyprenyl-6-methoxy-1,4-benzoquinone + S-Adenosyl-L-methionine <=> 2-Polyprenyl-3-methyl-6-methoxy-1,4-benzoquinone + S-Adenosyl-L-homocysteine (R08774). Catalysed by demethylmenaquinone methyltransferase / 2-methoxy-6-polyprenyl-1,4-benzoquinol methylase: BUW96_28125.
* 2-Polyprenyl-3-methyl-6-methoxy-1,4-benzoquinone <=> 2-Polyprenyl-3-methyl-5-hydroxy-6-methoxy-1,4-benzoquinone. 2-Polyprenyl-3-methyl-6-methoxy-1,4-benzoquinone + Reduced acceptor + Oxygen <=> 2-Polyprenyl-3-methyl-5-hydroxy-6-methoxy-1,4-benzoquinone + Acceptor + H2O (R08775, EC 1.14.13.-). Catalysed by 3-demethoxyubiquinol 3-hydroxylase: BUW96_16795.
* Links Ubiquinol and Ubiquinone. 2 Ubiquinol + Oxygen + 4 H+ <=> 2 Ubiquinone + 2 H2O + 4 H+ (R11325, EC 7.1.1.7). Catalysed by cytochrome bd ubiquinol oxidase subunit I: BUW96_17050, BUW96_20815, BUW96_23935, BUW96_29815; cytochrome bd ubiquinol oxidase subunit II: BUW96_17055, BUW96_20810, BUW96_23930, BUW96_29810.
* Links Ubiquinol and Ubiquinone. 2 Ubiquinol + Oxygen + 8 H+ <=> 2 Ubiquinone + 2 H2O + 8 H+ (R11335, EC 7.1.1.3). Catalysed by cytochrome o ubiquinol oxidase subunit II: BUW96_15445; cytochrome o ubiquinol oxidase subunit I: BUW96_15145, BUW96_15450.
* meso-2,6-Diaminoheptanedioate <=> UDP-N-acetylmuramoyl-L-alanyl-gamma-D-glutamyl-meso-2,6-diaminopimelate. ATP + UDP-N-acetylmuramoyl-L-alanyl-D-glutamate + meso-2,6-Diaminoheptanedioate <=> ADP + Orthophosphate + UDP-N-acetylmuramoyl-L-alanyl-gamma-D-glutamyl-meso-2,6-diaminopimelate (R02788, EC 6.3.2.13). Catalysed by MurE/MurF fusion protein: BUW96_21665.
* UDP-N-acetylmuramoyl-L-alanyl-gamma-D-glutamyl-meso-2,6-diaminopimelate <=> UDP-N-acetylmuramoyl-L-alanyl-D-glutamyl-6-carboxy-L-lysyl-D-alanyl-D-alanine. ATP + UDP-N-acetylmuramoyl-L-alanyl-gamma-D-glutamyl-meso-2,6-diaminopimelate + D-Alanyl-D-alanine <=> ADP + Orthophosphate + UDP-N-acetylmuramoyl-L-alanyl-D-glutamyl-6-carboxy-L-lysyl-D-alanyl-D-alanine (R04617, EC 6.3.2.10). Catalysed by MurE/MurF fusion protein: BUW96_21665.
* UDP-N-acetylmuramoyl-L-alanyl-D-glutamyl-6-carboxy-L-lysyl-D-alanyl-D-alanine <=> Undecaprenyl-diphospho-N-acetylmuramoyl-L-alanyl-D-glutamyl-meso-2,6-diaminopimeloyl-D-alanyl-D-alanine. UDP-N-acetylmuramoyl-L-alanyl-D-glutamyl-6-carboxy-L-lysyl-D-alanyl-D-alanine + di-trans,poly-cis-Undecaprenyl phosphate <=> UMP + Undecaprenyl-diphospho-N-acetylmuramoyl-L-alanyl-D-glutamyl-meso-2,6-diaminopimeloyl-D-alanyl-D-alanine (R05630, EC 2.7.8.13). Catalysed by phospho-N-acetylmuramoyl-pentapeptide-transferase: BUW96_21660.
* Undecaprenyl-diphospho-N-acetylmuramoyl-L-alanyl-D-glutamyl-meso-2,6-diaminopimeloyl-D-alanyl-D-alanine <=> Undecaprenyl-diphospho-N-acetylmuramoyl-(N-acetylglucosamine)-L-alanyl-D-glutamyl-meso-2,6-diaminopimeloyl-D-alanyl-D-alanine. Undecaprenyl-diphospho-N-acetylmuramoyl-L-alanyl-D-glutamyl-meso-2,6-diaminopimeloyl-D-alanyl-D-alanine + UDP-N-acetyl-alpha-D-glucosamine <=> Undecaprenyl-diphospho-N-acetylmuramoyl-(N-acetylglucosamine)-L-alanyl-D-glutamyl-meso-2,6-diaminopimeloyl-D-alanyl-D-alanine + UDP (R05032, EC 2.4.1.227). Catalysed by UDP-N-acetylglucosamine--N-acetylmuramyl-(pentapeptide) pyrophosphoryl-undecaprenol N-acetylglucosamine transferase: BUW96_21645.
* D-Glucuronolactone <=> D-Glucarate. D-Glucuronolactone + NAD+ + 2 H2O <=> D-Glucarate + NADH + H+ (R02957, EC 1.2.1.3). Catalysed by aldehyde dehydrogenase (NAD+): BUW96_03155.
* 5-Dehydro-4-deoxy-D-glucarate <=> 2,5-Dioxopentanoate. 5-Dehydro-4-deoxy-D-glucarate <=> 2,5-Dioxopentanoate + H2O + CO2 (R02279, EC 4.2.1.41). Catalysed by 5-dehydro-4-deoxyglucarate dehydratase: BUW96_05480.
* 2,5-Dioxopentanoate <=> 2-Oxoglutarate. 2,5-Dioxopentanoate + NAD+ + H2O <=> 2-Oxoglutarate + NADH + H+ (R11768, EC 1.2.1.-). Catalysed by alpha-ketoglutaric semialdehyde dehydrogenase: BUW96_27260.
* 5-Dehydro-4-deoxy-D-glucarate <=> 2-Hydroxy-3-oxopropanoate. 5-Dehydro-4-deoxy-D-glucarate <=> Pyruvate + 2-Hydroxy-3-oxopropanoate (R02754, EC 4.1.2.20). Catalysed by 2-dehydro-3-deoxyglucarate aldolase: BUW96_10020, BUW96_21410.
* L-Lyxonate <=> 2-Dehydro-3-deoxy-L-arabinonate. L-Lyxonate <=> 2-Dehydro-3-deoxy-L-arabinonate + H2O (R12761, EC 4.2.1.176). Catalysed by L-lyxonate dehydratase: BUW96_10935.
* 2-Dehydro-3-deoxy-L-arabinonate <=> 2,5-Dioxopentanoate. 2-Dehydro-3-deoxy-L-arabinonate <=> 2,5-Dioxopentanoate + H2O (R02278, EC 4.2.1.43). Catalysed by 2-keto-3-deoxy-L-arabinonate dehydratase: BUW96_10930.
* cis-1,2-Dihydroxy-4-methylcyclohexa-3,5-diene-1-carboxylate <=> 4-Methylcatechol. cis-1,2-Dihydroxy-4-methylcyclohexa-3,5-diene-1-carboxylate + NADP+ <=> 4-Methylcatechol + CO2 + NADPH + H+ (R05293, EC 1.3.1.67). Catalysed by dihydroxycyclohexadiene carboxylate dehydrogenase: BUW96_17365.
* Indole-3-acetaldehyde <=> Indole-3-acetate. Indole-3-acetaldehyde + NAD+ + H2O <=> Indole-3-acetate + NADH + H+ (R02678, EC 1.2.1.3). Catalysed by aldehyde dehydrogenase (NAD+): BUW96_03155.
* (Indol-3-yl)acetamide <=> Indole-3-acetate. (Indol-3-yl)acetamide + H2O <=> Indole-3-acetate + Ammonia (R03096, EC 3.5.1.4, 3.5.1.-). Catalysed by amidase: BUW96_00700, BUW96_02750, BUW96_07410, BUW96_08120, BUW96_13105, BUW96_15805, BUW96_26575, amiE; indoleacetamide hydrolase: BUW96_28315.
* 3-Indoleacetonitrile <=> Indole-3-acetate. 3-Indoleacetonitrile + 2 H2O <=> Indole-3-acetate + Ammonia (R03093, EC 3.5.5.1). Catalysed by nitrilase: BUW96_04600, BUW96_20015, BUW96_20110.
* Benzoyl-CoA <=> Benzoate. ATP + Benzoate + CoA <=> AMP + Diphosphate + Benzoyl-CoA (R01422, EC 6.2.1.25). Catalysed by benzoate-CoA ligase: BUW96_14000.
* 4-Hydroxybenzoyl-CoA <=> 4-Hydroxybenzoate. 4-Hydroxybenzoyl-CoA + H2O <=> 4-Hydroxybenzoate + CoA (R01301, EC 3.1.2.23). Catalysed by 4-hydroxybenzoyl-CoA thioesterase: BUW96_04725, BUW96_05675, BUW96_22900.
* Phenylacetyl-CoA <=> Phenylacetic acid. Phenylacetyl-CoA + H2O <=> Phenylacetic acid + CoA (R09840, EC 3.1.2.-). Catalysed by acyl-CoA thioesterase: BUW96_17530.
* 3-Oxoadipyl-CoA <=> 3-Oxoadipate. Succinyl-CoA + 3-Oxoadipate <=> Succinate + 3-Oxoadipyl-CoA (R02990, EC 2.8.3.6). Catalysed by 3-oxoadipate CoA-transferase, alpha subunit: BUW96_23190, BUW96_27535; 3-oxoadipate CoA-transferase, beta subunit: BUW96_14080, BUW96_23195, BUW96_27540.
* 3-Oxoadipate <=> 2-Maleylacetate. 3-Oxoadipate + NAD+ <=> 2-Maleylacetate + NADH + H+ (R02988, EC 1.3.1.32). Catalysed by maleylacetate reductase: BUW96_09770.
* 3-Oxoadipate <=> 2-Maleylacetate. 3-Oxoadipate + NADP+ <=> 2-Maleylacetate + NADPH + H+ (R02989, EC 1.3.1.32). Catalysed by maleylacetate reductase: BUW96_09770.
* L-Formylkynurenine <=> Formylanthranilate. L-Formylkynurenine + H2O <=> Formylanthranilate + L-Alanine (R03936, EC 3.7.1.3). Catalysed by kynureninase: BUW96_15070.
* Formylanthranilate <=> Anthranilate. Formylanthranilate + H2O <=> Formate + Anthranilate (R00988, EC 3.5.1.9). Catalysed by arylformamidase: BUW96_14850, BUW96_27960; arylformamidase: BUW96_17500.
* Anthranilate <=> L-Kynurenine. L-Kynurenine + H2O <=> Anthranilate + L-Alanine (R00987, EC 3.7.1.3). Catalysed by kynureninase: BUW96_15070.
* Nicotinate D-ribonucleotide <=> Nicotinate. Nicotinate D-ribonucleotide + Diphosphate + ADP + Orthophosphate <=> Nicotinate + 5-Phospho-alpha-D-ribose 1-diphosphate + ATP + H2O + H+ (R01724, EC 6.3.4.21). Catalysed by nicotinate phosphoribosyltransferase: BUW96_18810.
* Nicotinate D-ribonucleotide <=> Deamino-NAD+. Deamino-NAD+ + H2O <=> AMP + Nicotinate D-ribonucleotide (R03004, EC 3.6.1.22). Catalysed by NAD+ diphosphatase: BUW96_06840.
* Nicotinate D-ribonucleotide <=> Nicotinate D-ribonucleoside. Nicotinate D-ribonucleotide + H2O <=> Nicotinate D-ribonucleoside + Orthophosphate (R03346, EC 3.1.3.5). Catalysed by 5'-nucleotidase: BUW96_28435; 5'/3'-nucleotidase: BUW96_07045; 5'-nucleotidase / UDP-sugar diphosphatase: BUW96_27125.
* NAD+ <=> NADP+. ATP + NAD+ <=> ADP + NADP+ (R00104, EC 2.7.1.23). Catalysed by NAD+ kinase: BUW96_20410.
* NAD+ <=> Nicotinamide. NAD+ + Histone N6-acetyl-L-lysine + H2O <=> Nicotinamide + Histone-L-lysine + O-Acetyl-ADP-ribose + H+ (R10633, EC 2.3.1.286). Catalysed by NAD-dependent protein deacetylase/lipoamidase: BUW96_11850.
* NAD+ <=> Nicotinamide. NAD+ + Protein N6-acetyl-L-lysine + H2O <=> Nicotinamide + Protein lysine + O-Acetyl-ADP-ribose + H+ (R10634, EC 2.3.1.286). Catalysed by NAD-dependent protein deacetylase/lipoamidase: BUW96_11850.
* NAD+ <=> NADP+. NADPH + NAD+ + H+ <=> NADP+ + NADH + H+ (R13176, EC 7.1.1.1). Catalysed by proton-translocating NAD(P)+ transhydrogenase subunit alpha: BUW96_00280, BUW96_00285; proton-translocating NAD(P)+ transhydrogenase subunit beta: BUW96_00275.
* dGDP <=> dGTP. dGTP + Pyruvate <=> dGDP + Phosphoenolpyruvate (R01858, EC 2.7.1.40). Catalysed by pyruvate kinase: BUW96_21330.
* dGDP <=> dGMP. ATP + dGMP <=> ADP + dGDP (R02090, EC 2.7.4.8). Catalysed by guanylate kinase: BUW96_06795.
* dCDP <=> dCMP. ATP + dCMP <=> ADP + dCDP (R01665, EC 2.7.4.25). Catalysed by CMP/dCMP kinase: BUW96_17795.
* Links Enzyme N6-(lipoyl)lysine + 4-Methyl-2-oxopentanoate and [Dihydrolipoyllysine-residue (2-methylpropanoyl)transferase] S-(3-methylbutanoyl)dihydrolipoyllysine. 4-Methyl-2-oxopentanoate + Enzyme N6-(lipoyl)lysine <=> [Dihydrolipoyllysine-residue (2-methylpropanoyl)transferase] S-(3-methylbutanoyl)dihydrolipoyllysine + CO2 (R01702, EC 1.2.4.4). Catalysed by 2-oxoisovalerate dehydrogenase E1 component subunit alpha: BUW96_03240; 2-oxoisovalerate dehydrogenase E1 component subunit beta: BUW96_03245; 2-oxoisovalerate dehydrogenase E1 component: BUW96_19390, BUW96_28380.
* L-Alanine <=> L-Aspartate. L-Aspartate <=> L-Alanine + CO2 (R00397, EC 4.1.1.12). Catalysed by aspartate 4-decarboxylase: BUW96_17710.
* L-Alanine <=> D-Alanine (R00401, EC 5.1.1.1). Catalysed by alanine racemase: BUW96_10145.
* Formate <=> CO2. Formate + NAD+ <=> H+ + CO2 + NADH (R00519, EC 1.17.1.9). Catalysed by formate dehydrogenase major subunit: BUW96_14700, BUW96_27335, BUW96_27340; formate dehydrogenase iron-sulfur subunit: BUW96_14695, BUW96_27345; formate dehydrogenase subunit delta: BUW96_14710; formate dehydrogenase subunit gamma: BUW96_14690, BUW96_27350.
* 4-Guanidinobutanamide <=> 4-Guanidinobutanoate. 4-Guanidinobutanamide + H2O <=> 4-Guanidinobutanoate + Ammonia (R03180, EC 3.5.1.4). Catalysed by amidase: BUW96_00700, BUW96_02750, BUW96_07410, BUW96_08120, BUW96_13105, BUW96_15805, BUW96_26575, amiE.
* D-Arginine <=> 5-Guanidino-2-oxopentanoate. D-Arginine + 2-Oxo acid <=> 5-Guanidino-2-oxopentanoate + D-Amino acid (R02924, EC 2.6.1.21). Catalysed by D-alanine transaminase: BUW96_08945, BUW96_24615.
* Indole <=> L-Tryptophan. L-Serine + Indole <=> L-Tryptophan + H2O (R00674, EC 4.2.1.20). Catalysed by tryptophan synthase alpha chain: BUW96_15640, BUW96_18770; tryptophan synthase beta chain: BUW96_18775.
* Pyridoxal phosphate <=> Pyridoxamine phosphate. Pyridoxamine phosphate + H2O + Oxygen <=> Pyridoxal phosphate + Ammonia + Hydrogen peroxide (R00277, EC 1.4.3.5). Catalysed by pyridoxamine 5'-phosphate oxidase: BUW96_21060.
* Pyridoxamine phosphate <=> Pyridoxamine. ATP + Pyridoxamine <=> ADP + Pyridoxamine phosphate (R02493, EC 2.7.1.35). Catalysed by pyridoxine kinase: pdxK.
* D-Gluconic acid <=> D-Glucono-1,5-lactone. D-Glucono-1,5-lactone + H2O <=> D-Gluconic acid (R01519, EC 3.1.1.17). Catalysed by gluconolactonase: BUW96_01830, BUW96_16155.
* D-Glucono-1,5-lactone <=> beta-D-Glucose. beta-D-Glucose + NAD+ <=> D-Glucono-1,5-lactone + NADH + H+ (R01520, EC 1.1.1.47). Catalysed by glucose 1-dehydrogenase: BUW96_02910, BUW96_07240.
* D-Glucono-1,5-lactone <=> beta-D-Glucose. beta-D-Glucose + NADP+ <=> D-Glucono-1,5-lactone + NADPH + H+ (R01521, EC 1.1.1.47). Catalysed by glucose 1-dehydrogenase: BUW96_02910, BUW96_07240.
* 2-Dehydro-3-deoxy-D-gluconate <=> (4S)-4,6-Dihydroxy-2,5-dioxohexanoate. 2-Dehydro-3-deoxy-D-gluconate + NAD+ <=> (4S)-4,6-Dihydroxy-2,5-dioxohexanoate + NADH + H+ (R01542, EC 1.1.1.127). Catalysed by 2-dehydro-3-deoxy-D-gluconate 5-dehydrogenase: BUW96_23390.
* Thiamine <=> 5-(2-Hydroxyethyl)-4-methylthiazole + 4-Amino-5-hydroxymethyl-2-methylpyrimidine. Thiamine + H2O <=> 4-Amino-5-hydroxymethyl-2-methylpyrimidine + 5-(2-Hydroxyethyl)-4-methylthiazole + H+ (R02133, EC 3.5.99.2). Catalysed by thiaminase (transcriptional activator TenA): BUW96_24310.
* 4-Amino-5-aminomethyl-2-methylpyrimidine <=> 4-Amino-5-hydroxymethyl-2-methylpyrimidine. 4-Amino-5-aminomethyl-2-methylpyrimidine + H2O <=> 4-Amino-5-hydroxymethyl-2-methylpyrimidine + Ammonia (R09993, EC 3.5.99.2). Catalysed by thiaminase (transcriptional activator TenA): BUW96_24310.
* Thymine <=> Thymidine. Thymidine + Orthophosphate <=> Thymine + 2-Deoxy-D-ribose 1-phosphate (R01570, EC 2.4.2.4). Catalysed by thymidine phosphorylase: BUW96_15710.
* dTTP <=> dTMP. dTTP + H2O <=> dTMP + Diphosphate (R11323, EC 3.6.1.-). Catalysed by nucleoside triphosphate pyrophosphatase: BUW96_00890.
* Thymidine <=> dTMP. dTMP + H2O <=> Thymidine + Orthophosphate (R01569, EC 3.1.3.5). Catalysed by 5'-nucleotidase: BUW96_28435; 5'/3'-nucleotidase: BUW96_07045; 5'-nucleotidase / UDP-sugar diphosphatase: BUW96_27125.
* 7,8-Diaminononanoate <=> 8-Amino-7-(carboxyamino)nonanoate. 7,8-Diaminononanoate + CO2 <=> 8-Amino-7-(carboxyamino)nonanoate (R12933, EC 6.3.3.3). Catalysed by dethiobiotin synthetase: BUW96_11020.
* 3-Hydroxypimeloyl-CoA <=> 3-Oxopimeloyl-CoA. 3-Hydroxypimeloyl-CoA + NAD+ <=> 3-Oxopimeloyl-CoA + NADH + H+ (R05305, EC 1.1.1.35). Catalysed by 3-hydroxyacyl-CoA dehydrogenase: BUW96_08010, BUW96_11725.
* 3-Oxopimeloyl-CoA <=> Glutaryl-CoA. 3-Oxopimeloyl-CoA + CoA <=> Glutaryl-CoA + Acetyl-CoA (R05586, EC 2.3.1.16). Catalysed by acetyl-CoA acyltransferase: BUW96_03100, BUW96_09195, BUW96_11730.
* Biotin <=> Biotinyl-5'-AMP. ATP + Biotin <=> Diphosphate + Biotinyl-5'-AMP (R01074, EC 6.3.4.15). Catalysed by BirA family transcriptional regulator, biotin operon repressor / biotin---[acetyl-CoA-carboxylase] ligase: BUW96_24660.
* Biotinyl-5'-AMP <=> Holo-[carboxylase]. Biotinyl-5'-AMP + Apo-[carboxylase] <=> AMP + Holo-[carboxylase] (R05145, EC 6.3.4.15). Catalysed by BirA family transcriptional regulator, biotin operon repressor / biotin---[acetyl-CoA-carboxylase] ligase: BUW96_24660.
* (S)-Ureidoglycolate <=> Urea. (S)-Ureidoglycolate <=> Glyoxylate + Urea (R00776, EC 4.3.2.3). Catalysed by ureidoglycolate lyase: BUW96_02350, BUW96_19275, BUW96_28650.
* Urea <=> Urea-1-carboxylate. ATP + Urea + HCO3- <=> ADP + Orthophosphate + Urea-1-carboxylate (R00774, EC 6.3.4.6). Catalysed by urea/guanidine carboxylase: BUW96_14900.
* Urea-1-carboxylate <=> CO2. Urea-1-carboxylate + H2O <=> 2 CO2 + 2 Ammonia (R00005, EC 3.5.1.54). Catalysed by allophanate hydrolase: BUW96_14905.
* HCO3- <=> CO2. HCO3- + H+ <=> CO2 + H2O (R10092, EC 4.2.1.1). Catalysed by carbonic anhydrase: BUW96_04925, BUW96_08450, BUW96_28300.
* alpha-Maltose 1-phosphate <=> Amylose. alpha-Maltose 1-phosphate + Amylose(n) <=> Orthophosphate + Amylose(n+2) (R09994, EC 2.4.99.16). Catalysed by starch synthase (maltosyl-transferring): BUW96_06095.
* Starch <=> Dextrin. Starch <=> Dextrin + Maltose (R02112, EC 3.2.1.1). Catalysed by maltose alpha-D-glucosyltransferase / alpha-amylase: BUW96_06100.
* Maltodextrin <=> Maltose. Maltodextrin + H2O <=> Maltose (R11262, EC 3.2.1.1). Catalysed by maltose alpha-D-glucosyltransferase / alpha-amylase: BUW96_06100.
* Maltose <=> alpha,alpha-Trehalose (R01557, EC 5.4.99.16). Catalysed by maltose alpha-D-glucosyltransferase / alpha-amylase: BUW96_06100.
* Maltose <=> D-Glucose. Amylose + n D-Glucose <=> n Maltose (R05196, EC 2.4.1.25). Catalysed by 4-alpha-glucanotransferase: BUW96_06120.
* 4a-Hydroxytetrahydrobiopterin <=> Dihydrobiopterin. 4a-Hydroxytetrahydrobiopterin <=> Dihydrobiopterin + H2O (R04734, EC 4.2.1.96). Catalysed by 4a-hydroxytetrahydrobiopterin dehydratase: BUW96_21385.
* Tetrahydrobiopterin <=> 7,8-Dihydrobiopterin. Tetrahydrobiopterin + NADP+ <=> 7,8-Dihydrobiopterin + NADPH + H+ (R11765, EC 1.5.1.3). Catalysed by dihydrofolate reductase: BUW96_16815.
* L-Ornithine <=> L-Proline. L-Ornithine <=> L-Proline + Ammonia (R00671, EC 4.3.1.12). Catalysed by ornithine cyclodeaminase: BUW96_27095.
* O-Acetyl-L-serine <=> S-Sulfo-L-cysteine. O-Acetyl-L-serine + Thiosulfate <=> S-Sulfo-L-cysteine + Acetate (R03132, EC 2.5.1.144). Catalysed by S-sulfo-L-cysteine synthase (O-acetyl-L-serine-dependent): BUW96_17755.
* (S)-3-Sulfolactate <=> 3-Sulfopyruvate. (S)-3-Sulfolactate + NAD+ <=> 3-Sulfopyruvate + NADH + H+ (R05693, EC 1.1.1.310). Catalysed by (S)-sulfolactate dehydrogenase: BUW96_28015.
* (2R)-3-Sulfolactate <=> 3-Sulfopyruvate. (2R)-3-Sulfolactate + NADP+ <=> 3-Sulfopyruvate + NADPH + H+ (R07137, EC 1.1.1.338). Catalysed by (2R)-3-sulfolactate dehydrogenase (NADP+): BUW96_28010.
* (2R)-3-Sulfolactate <=> Pyruvate. (2R)-3-Sulfolactate <=> Pyruvate + HSO3- (R07633, EC 4.4.1.24). Catalysed by (2R)-sulfolactate sulfo-lyase subunit alpha: BUW96_28030; (2R)-sulfolactate sulfo-lyase subunit beta: BUW96_28025.
* Ectoine <=> 5-Hydroxyectoine. Ectoine + 2-Oxoglutarate + Oxygen <=> 5-Hydroxyectoine + Succinate + CO2 (R08050, EC 1.14.11.55). Catalysed by ectoine hydroxylase: BUW96_01105.
* Reduced FMN <=> FMN. Reduced FMN + NADP+ <=> FMN + NADPH + H+ (R05706, EC 1.5.1.38). Catalysed by FMN reductase: BUW96_08340, BUW96_27280.
* Reduced FMN <=> Prenylated FMNH2. Dimethylallyl phosphate + Reduced FMN <=> Prenylated FMNH2 + Orthophosphate (R11225, EC 2.5.1.129). Catalysed by flavin prenyltransferase: BUW96_23220.
* 2-Hydroxyhepta-2,4-dienedioate <=> 2,4-Dihydroxyhept-2-enedioate. 2-Hydroxyhepta-2,4-dienedioate + H2O <=> 2,4-Dihydroxyhept-2-enedioate (R06897, EC 4.2.1.-). Catalysed by 2-oxo-hept-3-ene-1,7-dioate hydratase: BUW96_10110.
* 2-Oxohept-3-enedioate <=> 2,4-Dihydroxyhept-2-enedioate. 2-Oxohept-3-enedioate + H2O <=> 2,4-Dihydroxyhept-2-enedioate (R04132, EC 4.2.1.-). Catalysed by 2-oxo-hept-3-ene-1,7-dioate hydratase: BUW96_10110.
* Methylamine <=> Formaldehyde. Methylamine + H2O + 2 Amicyanin <=> Formaldehyde + Ammonia + 2 Reduced amicyanin + 2 H+ (R00606, EC 1.4.9.1). Catalysed by methylamine dehydrogenase light chain: BUW96_01000; methylamine dehydrogenase heavy chain: BUW96_00985.
* S-(Hydroxymethyl)glutathione <=> S-Formylglutathione. S-(Hydroxymethyl)glutathione + NAD+ <=> S-Formylglutathione + NADH + H+ (R06983, EC 1.1.1.284). Catalysed by S-(hydroxymethyl)glutathione dehydrogenase / alcohol dehydrogenase: BUW96_27130.
* S-Formylglutathione <=> Formate. S-Formylglutathione + H2O <=> Formate + Glutathione (R00527, EC 3.1.2.12). Catalysed by S-formylglutathione hydrolase: BUW96_26805.
* D-Galacturonate <=> D-Galactaro-1,5-lactone. D-Galacturonate + NAD+ <=> D-Galactaro-1,5-lactone + NADH + H+ (R10841, EC 1.1.1.203). Catalysed by uronate dehydrogenase: BUW96_00840.
* Molybdoenzyme molybdenum cofactor <=> Guanylyl molybdenum cofactor. Molybdoenzyme molybdenum cofactor + GTP <=> Guanylyl molybdenum cofactor + Diphosphate (R11581, EC 2.7.7.77). Catalysed by molybdenum cofactor guanylyltransferase: BUW96_14675.
* Molybdoenzyme molybdenum cofactor <=> Cytidylyl molybdenum cofactor. Molybdoenzyme molybdenum cofactor + CTP <=> Cytidylyl molybdenum cofactor + Diphosphate (R11582, EC 2.7.7.76). Catalysed by molybdenum cofactor cytidylyltransferase: BUW96_02595.
* Ureidoacrylate <=> Aminoacrylate. Ureidoacrylate + H2O <=> Aminoacrylate + Carbamate (R09980, EC 3.5.1.110). Catalysed by ureidoacrylate peracid hydrolase: BUW96_03555, BUW96_22570.
* 5-Oxoproline <=> L-Glutamate. ATP + 5-Oxoproline + 2 H2O <=> ADP + Orthophosphate + L-Glutamate (R00251, EC 3.5.2.9). Catalysed by 5-oxoprolinase (ATP-hydrolysing): BUW96_06830; 5-oxoprolinase (ATP-hydrolysing) subunit A: BUW96_28070.
* Propanoate <=> Propanoyl-CoA. ATP + Propanoate + CoA <=> ADP + Orthophosphate + Propanoyl-CoA (R00920, EC 6.2.1.13). Catalysed by acetate---CoA ligase (ADP-forming): BUW96_05825, BUW96_11250, BUW96_13525, BUW96_17900, BUW96_28895.
* Propanoate <=> Propanoyl-CoA. ATP + Propanoate + CoA <=> AMP + Diphosphate + Propanoyl-CoA (R00925, EC 6.2.1.1, 6.2.1.17). Catalysed by acetyl-CoA synthetase: BUW96_02335, BUW96_18325, BUW96_18505; propionyl-CoA synthetase: BUW96_18520.
* Propanoate <=> Propanoyl phosphate. ATP + Propanoate <=> ADP + Propanoyl phosphate (R01353, EC 2.7.2.1). Catalysed by acetate kinase: BUW96_14345.
* myo-Inositol 4-phosphate <=> myo-Inositol. myo-Inositol 4-phosphate + H2O <=> myo-Inositol + Orthophosphate (R01186, EC 3.1.3.25). Catalysed by myo-inositol-1(or 4)-monophosphatase: BUW96_11985, BUW96_21520.
* Glycerone <=> Glycerol. Glycerol + NAD+ <=> Glycerone + NADH + H+ (R01034, EC 1.1.1.6). Catalysed by glycerol dehydrogenase: BUW96_13290.
* N-Carbamoylputrescine <=> Putrescine. N-Carbamoylputrescine + H2O <=> Putrescine + CO2 + Ammonia (R01152, EC 3.5.1.53). Catalysed by N-carbamoylputrescine amidase: BUW96_03575.
* 4-Aminobutyraldehyde <=> 4-Aminobutanoate. 4-Aminobutyraldehyde + NADP+ + H2O <=> 4-Aminobutanoate + NADPH + H+ (R01986, EC 1.2.1.3). Catalysed by aldehyde dehydrogenase (NAD+): BUW96_03155.
* 4-Aminobutyraldehyde <=> 4-Aminobutanoate. 4-Aminobutyraldehyde + NAD+ + H2O <=> 4-Aminobutanoate + NADH + H+ (R02549, EC 1.2.1.3). Catalysed by aldehyde dehydrogenase (NAD+): BUW96_03155.
* Putrescine <=> N-Acetylputrescine. Acetyl-CoA + Putrescine <=> CoA + N-Acetylputrescine (R01154, EC 2.3.1.57). Catalysed by diamine N-acetyltransferase: BUW96_03195.
* 5-Hydroxy-N-formylkynurenine <=> 5-Hydroxykynurenine. 5-Hydroxy-N-formylkynurenine + H2O <=> 5-Hydroxykynurenine + Formate (R04911, EC 3.5.1.9). Catalysed by arylformamidase: BUW96_14850, BUW96_27960; arylformamidase: BUW96_17500.
* 3,4-Dihydroxymandelaldehyde <=> 3,4-Dihydroxyphenylethyleneglycol. 3,4-Dihydroxyphenylethyleneglycol + NAD+ <=> 3,4-Dihydroxymandelaldehyde + NADH + H+ (R04880, EC 1.1.1.1). Catalysed by S-(hydroxymethyl)glutathione dehydrogenase / alcohol dehydrogenase: BUW96_27130; alcohol dehydrogenase, propanol-preferring: BUW96_06375, BUW96_13915.
* Creatinine <=> N-Methylhydantoin. Creatinine + H2O <=> N-Methylhydantoin + Ammonia (R02922, EC 3.5.4.21). Catalysed by cytosine/creatinine deaminase: BUW96_25955.
* N-Methylhydantoin <=> N-Carbamoylsarcosine. ATP + N-Methylhydantoin + 2 H2O <=> ADP + Orthophosphate + N-Carbamoylsarcosine (R03187, EC 3.5.2.14). Catalysed by N-methylhydantoinase A: BUW96_12645, BUW96_29190; N-methylhydantoinase B: BUW96_03545, BUW96_12650.
* L-Glutamate 5-semialdehyde <=> L-Glutamate. L-Glutamate 5-semialdehyde + NAD+ + H2O <=> L-Glutamate + NADH + H+ (R00245, EC 1.2.1.88). Catalysed by RHH-type transcriptional regulator, proline utilization regulon repressor / proline dehydrogenase / delta 1-pyrroline-5-carboxylate dehydrogenase: putA.
* Parapyruvate <=> Pyruvate. Parapyruvate <=> 2 Pyruvate (R00008, EC 4.1.3.17). Catalysed by 4-hydroxy-4-methyl-2-oxoglutarate aldolase: BUW96_16565.
* sn-Glycerol 3-phosphate <=> Glycerone phosphate. sn-Glycerol 3-phosphate + NAD+ <=> Glycerone phosphate + NADH + H+ (R00842, EC 1.1.1.94). Catalysed by glycerol-3-phosphate dehydrogenase (NAD(P)+): BUW96_23725.
* sn-Glycerol 3-phosphate <=> Glycerone phosphate. sn-Glycerol 3-phosphate + NADP+ <=> Glycerone phosphate + NADPH + H+ (R00844, EC 1.1.1.94). Catalysed by glycerol-3-phosphate dehydrogenase (NAD(P)+): BUW96_23725.
* sn-Glycerol 3-phosphate <=> Glycerol. ATP + Glycerol <=> ADP + sn-Glycerol 3-phosphate (R00847, EC 2.7.1.30). Catalysed by glycerol kinase: BUW96_23125.
* sn-Glycerol 3-phosphate <=> 1-Acyl-sn-glycerol 3-phosphate. Acyl phosphate + sn-Glycerol 3-phosphate <=> 1-Acyl-sn-glycerol 3-phosphate + Orthophosphate (R12241, EC 2.3.1.275). Catalysed by acyl phosphate:glycerol-3-phosphate acyltransferase: BUW96_07050.
* 1,2-Diacyl-sn-glycerol <=> Phosphatidate. ATP + 1,2-Diacyl-sn-glycerol <=> ADP + Phosphatidate (R02240, EC 2.7.1.107). Catalysed by diacylglycerol kinase (ATP): BUW96_16405.
* 1,2-Diacyl-sn-glycerol <=> 1,2-Diacyl-3-alpha-D-glucosyl-sn-glycerol. UDP-glucose + 1,2-Diacyl-sn-glycerol <=> UDP + 1,2-Diacyl-3-alpha-D-glucosyl-sn-glycerol (R10850, EC 2.4.1.337). Catalysed by 1,2-diacylglycerol 3-alpha-glucosyltransferase: BUW96_24700.
* 1-Aminocyclopropane-1-carboxylate <=> 2-Oxobutanoate. 1-Aminocyclopropane-1-carboxylate + H2O <=> 2-Oxobutanoate + Ammonia (R00997, EC 3.5.99.7). Catalysed by 1-aminocyclopropane-1-carboxylate deaminase: BUW96_18195.
* Pectate <=> 4-(4-Deoxy-alpha-D-gluc-4-enuronosyl)-D-galacturonate. Pectate <=> 4-(4-Deoxy-alpha-D-gluc-4-enuronosyl)-D-galacturonate + Pectate (R02361, EC 4.2.2.2). Catalysed by pectate lyase: BUW96_26970.
* CDP-diacylglycerol <=> Phosphatidylglycerophosphate. CDP-diacylglycerol + sn-Glycerol 3-phosphate <=> CMP + Phosphatidylglycerophosphate (R01801, EC 2.7.8.5). Catalysed by CDP-diacylglycerol---glycerol-3-phosphate 3-phosphatidyltransferase: BUW96_11075.
* Phosphatidylglycerophosphate <=> Phosphatidylglycerol. Phosphatidylglycerophosphate + H2O <=> Phosphatidylglycerol + Orthophosphate (R02029, EC 3.1.3.27). Catalysed by phosphatidylglycerophosphatase A: BUW96_16425.
* Cardiolipin <=> Phosphatidylglycerol. 2 Phosphatidylglycerol <=> Cardiolipin + Glycerol (R07390, EC 2.7.8.-). Catalysed by cardiolipin synthase A/B: BUW96_00430, BUW96_06060, BUW96_12555, BUW96_24840.
* Cardiolipin <=> Phosphatidylglycerol. Phosphatidylglycerol + Phosphatidylethanolamine <=> Cardiolipin + Ethanolamine (R11062, EC 2.7.8.-). Catalysed by cardiolipin synthase C: BUW96_15260.
* D-Glucose 6-phosphate <=> D-Fructose 6-phosphate (R00771, EC 5.3.1.9). Catalysed by glucose-6-phosphate isomerase: BUW96_11600, BUW96_12740, BUW96_16745.
* D-Ornithine <=> 5-Amino-2-oxopentanoic acid. D-Ornithine + 2-Oxo acid <=> 5-Amino-2-oxopentanoic acid + D-Amino acid (R02459, EC 2.6.1.21). Catalysed by D-alanine transaminase: BUW96_08945, BUW96_24615.
* Glutathione <=> Cys-Gly. Glutathione + H2O <=> Cys-Gly + L-Glutamate (R00494, EC 3.4.19.13). Catalysed by gamma-glutamyltranspeptidase / glutathione hydrolase: BUW96_03455, BUW96_12595, BUW96_12700, BUW96_14210, BUW96_19155, BUW96_21105, BUW96_21825, BUW96_29250.
* Cys-Gly <=> Glycine + L-Cysteine. Cys-Gly + H2O <=> L-Cysteine + Glycine (R00899, EC 3.4.11.1, 3.4.11.2). Catalysed by leucyl aminopeptidase: BUW96_18560; aminopeptidase N: BUW96_00230.
* Glutathione <=> (5-L-Glutamyl)-L-amino acid. Glutathione + L-Amino acid <=> Cys-Gly + (5-L-Glutamyl)-L-amino acid (R01262, EC 2.3.2.2). Catalysed by gamma-glutamyltranspeptidase / glutathione hydrolase: BUW96_03455, BUW96_12595, BUW96_12700, BUW96_14210, BUW96_19155, BUW96_21105, BUW96_21825, BUW96_29250.
* Glutathione <=> R-S-Glutathione. RX + Glutathione <=> Halide + R-S-Glutathione (R03522, EC 2.5.1.18). Catalysed by glutathione S-transferase: BUW96_00315, BUW96_02180, BUW96_05795, BUW96_06410, BUW96_07985, BUW96_10420, BUW96_12905, BUW96_13230, BUW96_14295, BUW96_14325, BUW96_15880, BUW96_16000, BUW96_24995, BUW96_26635, BUW96_28970.
* R-S-Glutathione <=> R-S-Cysteinylglycine. R-S-Glutathione + H2O <=> R-S-Cysteinylglycine + L-Glutamate (R03916, EC 2.3.2.2). Catalysed by gamma-glutamyltranspeptidase / glutathione hydrolase: BUW96_03455, BUW96_12595, BUW96_12700, BUW96_14210, BUW96_19155, BUW96_21105, BUW96_21825, BUW96_29250.
* R-S-Cysteinylglycine <=> S-Substituted L-cysteine. R-S-Cysteinylglycine + H2O <=> S-Substituted L-cysteine + Glycine (R04951, EC 3.4.11.1, 3.4.11.2). Catalysed by leucyl aminopeptidase: BUW96_18560; aminopeptidase N: BUW96_00230.
* Glutathione disulfide <=> Glutathione. 2 Glutathione + NADP+ <=> Glutathione disulfide + NADPH + H+ (R00115, EC 1.8.1.7). Catalysed by glutathione reductase (NADPH): BUW96_02240.
* Glutathione <=> 5-Oxoproline + Cys-Gly. Glutathione <=> Cys-Gly + 5-Oxoproline (R11861, EC 4.3.2.7). Catalysed by glutathione-specific gamma-glutamylcyclotransferase: BUW96_21055, BUW96_21560.
* Glutathione disulfide <=> Glutathione. Hydrogen peroxide + 2 Glutathione <=> Glutathione disulfide + 2 H2O (R00274, EC 1.11.1.9). Catalysed by glutathione peroxidase: BUW96_04385.
* Glutathione disulfide <=> Glutathione. 2 Glutathione + ROOH <=> Glutathione disulfide + H2O + ROH (R12578, EC 1.11.1.27). Catalysed by glutathione-dependent peroxiredoxin: BUW96_07000; glutaredoxin/glutathione-dependent peroxiredoxin: BUW96_14630.
* Tetrathionate <=> Thiosulfate. Tetrathionate + 2 e- <=> 2 Thiosulfate (R10150). Catalysed by tetrathionate reductase subunit A: BUW96_02495; tetrathionate reductase subunit B: BUW96_02485; tetrathionate reductase subunit C: BUW96_02490.
* L-Fuculose 1-phosphate <=> Glycerone phosphate. L-Fuculose 1-phosphate <=> Glycerone phosphate + (S)-Lactaldehyde (R02262, EC 4.1.2.17). Catalysed by L-fuculose-phosphate aldolase: BUW96_02770, BUW96_26620.
* L-Fucose <=> L-Fucono-1,5-lactone. L-Fucose + NAD+ <=> L-Fucono-1,5-lactone + NADH + H+ (R08926, EC 1.1.1.122). Catalysed by D-threo-aldose 1-dehydrogenase: BUW96_08150.
* (R)-2,3-Dihydroxypropane-1-sulfonate <=> (2R)-3-Sulfolactate. (R)-2,3-Dihydroxypropane-1-sulfonate + 2 NAD+ + H2O <=> (2R)-3-Sulfolactate + 2 NADH + 2 H+ (R09545, EC 1.1.1.308). Catalysed by sulfopropanediol 3-dehydrogenase: BUW96_19425.

Name of this pathway: Metabolic pathways - Achromobacter insolitus
KEGG pathway ais01100
